One subsystem of AGORA2 Klebsiella pneumoniae subsp pneumoniae Ecl8, a genome-scale metabolic model of Klebsiella pneumoniae subsp pneumoniae Ecl8, version 2.01: 258 reactions and 110 genes.
Reactions are grouped by the subsystem they have in other AGORA2 strains.

1. Demand for ATP, Cytosolic
   ATP + H2O -> ADP + H+ + phosphate  (cytoplasm)
   MetaNetX MNXR892

2. DNA replication
   -> DNA replication  (cytoplasm)
   Genes: (WP_004184961.1 or BN373_RS08685) and unknown gene and BN373_RS04545 and unknown genes and BN373_RS16085 and BN373_RS00390 and BN373_RS01350 and unknown gene and (WP_004901586.1 or BN373_RS01360) and unknown gene and BN373_RS21130 and BN373_RS07890 and BN373_RS00780 and unknown gene and (BN373_RS04385 or WP_004149864.1 or BN373_RS06320) and BN373_RS18375 and unknown gene and (WP_002901763.1 or BN373_RS15185) and BN373_RS04580 and BN373_RS19880 and BN373_RS01345 and BN373_RS24155

3. Protein biosynthesis
   -> Protein biosynthesis  (cytoplasm)
   Genes: (BN373_RS05075 or BN373_RS19280) and BN373_RS03290 and BN373_RS19960 and BN373_RS03315 and BN373_RS03805 and BN373_RS03320 and BN373_RS03260 and BN373_RS03250 and unknown gene and BN373_RS23415 and BN373_RS03305 and BN373_RS11030 and (BN373_RS03395 or WP_004150007.1) and BN373_RS23420 and BN373_RS03265 and BN373_RS03630 and BN373_RS03285 and BN373_RS07930 and unknown gene and BN373_RS00135 and BN373_RS03310 and BN373_RS04390 and BN373_RS03915 and BN373_RS22015 and BN373_RS03255 and BN373_RS03345 and BN373_RS10000 and BN373_RS00130 and BN373_RS23075 and BN373_RS03365 and BN373_RS11025 and BN373_RS21205 and BN373_RS09120 and (BN373_RS03060 or BN373_RS22635) and BN373_RS11015 and BN373_RS10040 and BN373_RS03240 and BN373_RS03275 and BN373_RS03350 and BN373_RS21110 and BN373_RS19725 and BN373_RS01340 and BN373_RS01965 and BN373_RS07065 and BN373_RS00140 and BN373_RS03635 and BN373_RS03300 and (BN373_RS11010 or BN373_RS24945) and BN373_RS02230 and BN373_RS12040 and BN373_RS18365 and BN373_RS03245 and BN373_RS03295 and BN373_RS07465 and unknown gene and BN373_RS03280 and BN373_RS01960 and BN373_RS11020 and BN373_RS16905 and BN373_RS03205 and BN373_RS03200 and BN373_RS03335 and BN373_RS03800 and BN373_RS16135 and BN373_RS07050 and BN373_RS03270 and BN373_RS22025 and BN373_RS02225 and BN373_RS03235 and BN373_RS03355 and BN373_RS23430 and unknown gene and BN373_RS03325 and BN373_RS06655 and BN373_RS16745 and BN373_RS03330 and (BN373_RS19965 or BN373_RS00775)

4. RNA transcription
   -> RNA transcription  (cytoplasm)
   Genes: unknown gene and BN373_RS00120 and unknown genes and BN373_RS07060 and unknown gene and BN373_RS08325 and (WP_002918252.1 or BN373_RS03895) and (BN373_RS04380 or WP_004174339.1) and BN373_RS03360 and BN373_RS07235 and BN373_RS00125 and BN373_RS04460

Boundary reactions, cytoplasm, leaves the system: 2-(Hydroxymethyl)phenol; 4-Hydroxy-benzyl alcohol; 5-deoxyribose; 5-Methylthio-D-ribose; S-Adenosyl-4-methylthio-2-oxobutanoate; Hydroquinone; Sodium; Biotin; 5-Deoxyadenosine; KDO(2)-lipid IV(A) with laurate; [ThiS protein].

Boundary reactions, cytoplasm, both ways: 4,5-dihydroxy-2,3-pentanedione; Produced biomass; 5,6-Dimethylbenzimidazole; Sulfur; Thiocarboxy-[ThiS protein].

Boundary reactions, extracellular, both ways: (S)-propane-1,2-diol; Propane-1,3-diol; 1,5-Diaminopentane; 2-Dehydro-3-deoxy-D-gluconate; 2-Demethylmenaquinone 8; 2-Hydroxyphenylacetate; (3,4-dihydroxyphenyl)acetate; L-dopa; 3-Hydroxyphenylacetate; 4-Aminobutanoate; (4-hydroxyphenyl)acetaldehyde; 5-Aminosalicylic Acid (Mesalamine); 5-Fluorouracil; 7-Aminoclonazepam; chenodeoxycholate; L-cysteate(1-); L-arabinitol; Acetate; N-Acetyl-5-Aminosalicylic Acid; Acetoacetate; Acetaldehyde; N-acetyl-D-glucosamine; N-Acetylisoniazid; (R)-Acetoin; Adenosine; Adenosylcobalamin; 2-Oxoglutarate; D-alanine; L-alanine; L-alanyl-L-aspartate; L-alanyl-L-glutamine; L-alanyl-L-glutamate; L-alanylglycine; L-alanyl-L-histidine; L-alanyl-L-leucine; L-alanyl-L-threonine; Allantoin; 7-Amino Nitrozepam; L-arabinose; Arabinotriose; Arbutin; L-arginine; arsenite; arsenate; L-aspartate; (R)-3-hydroxybutyrate; R R 2 3 Butanediol; Butyrate; butanesulfonate; benzoate; Benzamide; calcium(2+); Cob(I)alamin; Cob(II)alamin; Cadmium; cellobiose; L-cysteinylglycine; Chloramphenicol; Choline; Cholate; Citrate; Chloride; Carbon dioxide; Co2+; cytosine; Cu2+; Cytidine; Clonazepam; 2-deoxyadenosine; deoxycholic acid; Deoxycytidine; Gemcitabine; 2,2-Difluorodeoxyuridine; glycochenodeoxycholate; Deoxyguanosine; 2,3-dihydroxicinnamic acid; 3-(2,3-Dihydroxyphenyl)propanoate; Diacetyl; Deoxyinosine; Dimethyl sulfide; Dimethyl sulfoxide; Dopamine; 2-deoxy-D-ribose; Deoxyuridine; Ethanolamine; ethanesulfonate; Ethanol; formaldehyde; 5-Fluorocytosine; Fe2+; Fe3+; Ferrichrome; Formate; D-Fructose; L-Fucose 1-phosphate; L-fucose; Fumarate; D-Glucose 6-phosphate; D-Galactose; D-Galactarate; D-Galactonate; galactitol; D-Galacturonate; D-Glucosamine; glycocholate; D-glucose; D-gluconate; D-glucarate(2-); D-glucuronate; L-glutamine; L-glutamate; Glycine; Glycyl-L-asparagine; Glycyl-L-aspartate; glycine betaine; Glycerol; Glycerol 3-phosphate; Gly-Cys; Glycyl-L-glutamine; Glycyl-L-glutamate; Glycylleucine; Glycyl-L-methionine; Glycylphenylalanine; Glycylproline; Glycyl-L-tyrosine; Guanosine; proton; Hydrogen; Water; Hexadecanoate (n-C16:0); hexanesulfonate; Hg2+; L-histidine; Hypoxanthine; L-isoleucine; myo-inositol; Inosine; Isethionic acid; Isoniazid; potassium; Kestose (2 fru, 1 glc inulin-type fructo-oligosaccharide); Kestopentaose (4 fru, 1 glc inulin-type fructo-oligosaccharide); Kestotetraose (3 fru, 1 glc inulin-type fructo-oligosaccharide); D-lactate; L-lactate; Lactulose; Lactose; L-leucine; L-lysine; L-malate.

Boundary reactions, extracellular, both ways: Maltose; Maltohexaose; maltotriose; D-Mannose; D-Mannose 6-phosphate; mannotriose (beta-1,4); Melibiose; methanol; D-Methionine; L-methionine; L-methionyl-L-alanine; L-methionine-R-sulfoxide; L-Methionine Sulfoxide; magnesium; methylammonium; Mn2+; D-Mannitol; 3-(n-Morpholino)Propanesulfonic Acid; Menaquinone 8; methanesulfonate; Sodium; Nicotinate; Nicotinamide; Nitrosochloramphenicol; Ammonium; nickel; NMN; Nitrite; Nitrate; Nitrazepam, Benzalin, Neozepam; O2; octadecanoate (n-C18:0); Ornithine; oxalate(2-); Lead; p-Cresol; L-phenylalanine; Protoheme; hydrogenphosphate; Pimelate; (R)-Pantothenate; Diphosphate; Phenylpropanoate; L-proline; Putrescine; R406; R788 (Fostamatinib); Raffinose; D-ribose; Riboflavin; L-Rhamnose; Salicin; D-glucitol; selenate; selenite; D-serine; L-serine; Siroheme; sulfate; Spermidine; L-Sorbose; Stachyose; Succinate; Sucrose; sulfoacetate; Taurine; taurocholate; taurochenodeoxycholate; Taurodeoxycholic acid; Thiamin; L-threonine; Thymidine; trimethylamine; Trimethylamine N-oxide; Trehalose; L-tryptophan; thiosulfate(2-); tetradecanoate (n-C14:0); Tyramine; L-tyrosine; uracil; Urea; Uridine; L-valine; Xanthine; aldehydo-D-xylose; Xylooligosaccharide, xylotetraose; Zinc.

Genes: WP_004184961.1, BN373_RS08685, BN373_RS04545, BN373_RS16085, BN373_RS00390, BN373_RS01350, WP_004901586.1, BN373_RS01360, BN373_RS21130, BN373_RS07890, BN373_RS00780, BN373_RS04385, WP_004149864.1, BN373_RS06320, BN373_RS18375, WP_002901763.1, BN373_RS15185, BN373_RS04580, BN373_RS19880, BN373_RS01345, BN373_RS24155, BN373_RS05075, BN373_RS19280, BN373_RS03290, BN373_RS19960, BN373_RS03315, BN373_RS03805, BN373_RS03320, BN373_RS03260, BN373_RS03250, BN373_RS23415, BN373_RS03305, BN373_RS11030, BN373_RS03395, WP_004150007.1, BN373_RS23420, BN373_RS03265, BN373_RS03630, BN373_RS03285, BN373_RS07930, BN373_RS00135, BN373_RS03310, BN373_RS04390, BN373_RS03915, BN373_RS22015, BN373_RS03255, BN373_RS03345, BN373_RS10000, BN373_RS00130, BN373_RS23075, BN373_RS03365, BN373_RS11025, BN373_RS21205, BN373_RS09120, BN373_RS03060, BN373_RS22635, BN373_RS11015, BN373_RS10040, BN373_RS03240, BN373_RS03275, BN373_RS03350, BN373_RS21110, BN373_RS19725, BN373_RS01340, BN373_RS01965, BN373_RS07065, BN373_RS00140, BN373_RS03635, BN373_RS03300, BN373_RS11010, BN373_RS24945, BN373_RS02230, BN373_RS12040, BN373_RS18365, BN373_RS03245, BN373_RS03295, BN373_RS07465, BN373_RS03280, BN373_RS01960, BN373_RS11020, BN373_RS16905, BN373_RS03205, BN373_RS03200, BN373_RS03335, BN373_RS03800, BN373_RS16135, BN373_RS07050, BN373_RS03270, BN373_RS22025, BN373_RS02225, BN373_RS03235, BN373_RS03355, BN373_RS23430, BN373_RS03325, BN373_RS06655, BN373_RS16745, BN373_RS03330, BN373_RS19965, BN373_RS00775, BN373_RS00120, BN373_RS07060, BN373_RS08325, WP_002918252.1, BN373_RS03895, BN373_RS04380, WP_004174339.1, BN373_RS03360, BN373_RS07235, BN373_RS00125, BN373_RS04460

Subsystem: Exchange/demand reaction